Exchange/demand reaction in Streptococcus oralis ATCC 35037
Subsystem of AGORA2 Streptococcus oralis ATCC 35037, a genome-scale metabolic model of Streptococcus oralis ATCC 35037, version 2.01. It holds 133 reactions and 124 genes.

reaction | equation | compartment | EC | gene rule | PMID
DM_atp_c_: Demand for ATP, Cytosolic | ATP + H2O -> ADP + H+ + phosphate | cytosol | - | - | -
dreplication: DNA replication | -> DNA replication | cytosol | - | HMPREF8579_RS10380 and HMPREF8579_RS06835 and (HMPREF8579_RS04900 or dnaG [WP_000227880.1]) and (HMPREF8579_RS04100 or gyrB [WP_000134074.1] or EL140_RS03030 [WP_025169033.1]) and HMPREF8579_RS06620 and (HMPREF8579_RS06420 or topA [WP_000179670.1]) and HMPREF8579_RS06515 and HMPREF8579_RS06345 and (gyrA [WP_001154052.1] or HMPREF8579_RS06505) and unknown gene and HMPREF8579_RS08065 and HMPREF8579_RS06570 and (scpB [WP_000105285.1] or HMPREF8579_RS08890) and HMPREF8579_RS10385 and HMPREF8579_RS08895 and (HMPREF8579_RS07605 or EL140_RS07740 [WP_000282459.1] or ssbA [WP_000609595.1]) and HMPREF8579_RS06600 and HMPREF8579_RS04955 and HMPREF8579_RS06165 and HMPREF8579_RS03115 and unknown gene and HMPREF8579_RS04580 and HMPREF8579_RS06045 | -
pbiosynthesis: Protein biosynthesis | -> Protein biosynthesis | cytosol | - | HMPREF8579_RS09490 and HMPREF8579_RS10195 and HMPREF8579_RS09510 and HMPREF8579_RS07860 and HMPREF8579_RS06875 and HMPREF8579_RS06680 and HMPREF8579_RS09495 and HMPREF8579_RS07600 and HMPREF8579_RS0101870 and HMPREF8579_RS09455 and HMPREF8579_RS03545 and HMPREF8579_RS02840 and HMPREF8579_RS09425 and HMPREF8579_RS09530 and HMPREF8579_RS02955 and HMPREF8579_RS06795 and HMPREF8579_RS09485 and HMPREF8579_RS09535 and HMPREF8579_RS09110 and HMPREF8579_RS09540 and HMPREF8579_RS10960 and HMPREF8579_RS09115 and HMPREF8579_RS09720 and HMPREF8579_RS09520 and HMPREF8579_RS10850 and HMPREF8579_RS09465 and HMPREF8579_RS07160 and (WP_033630806.1 or HMPREF8579_RS10885) and HMPREF8579_RS02515 and HMPREF8579_RS09500 and HMPREF8579_RS02500 and HMPREF8579_RS09415 and HMPREF8579_RS08635 and HMPREF8579_RS07010 and HMPREF8579_RS04135 and HMPREF8579_RS07610 and (HMPREF8579_RS10830 or HMPREF8579_RS11090 or HMPREF8579_RS04830) and HMPREF8579_RS04530 and HMPREF8579_RS09505 and HMPREF8579_RS05115 and HMPREF8579_RS06870 and HMPREF8579_RS04655 and (HMPREF8579_RS10425 or tilS [WP_001205571.1]) and HMPREF8579_RS09435 and HMPREF8579_RS04400 and HMPREF8579_RS09380 and HMPREF8579_RS04435 and HMPREF8579_RS02950 and HMPREF8579_RS04660 and HMPREF8579_RS09545 and HMPREF8579_RS09480 and HMPREF8579_RS0101875 and HMPREF8579_RS09470 and HMPREF8579_RS09525 and HMPREF8579_RS04540 and HMPREF8579_RS10795 and HMPREF8579_RS02305 and HMPREF8579_RS10240 and HMPREF8579_RS09555 and HMPREF8579_RS09165 and HMPREF8579_RS03260 and HMPREF8579_RS07830 and HMPREF8579_RS09515 and (HMPREF8579_RS03120 or fmt [WP_000163670.1]) and HMPREF8579_RS07615 and HMPREF8579_RS04130 and HMPREF8579_RS06715 and unknown gene and HMPREF8579_RS10835 and HMPREF8579_RS10310 and HMPREF8579_RS03365 and HMPREF8579_RS09475 and HMPREF8579_RS09460 and HMPREF8579_RS09550 and HMPREF8579_RS11030 and HMPREF8579_RS02495 and HMPREF8579_RS09430 | -
rtranscription: RNA transcription | -> RNA transcription | cytosol | - | unknown genes and HMPREF8579_RS06095 and HMPREF8579_RS06770 and (HMPREF8579_RS06350 or rnc [WP_000661472.1]) and HMPREF8579_RS07675 and HMPREF8579_RS06100 and (rnpA [WP_000748120.1] or HMPREF8579_RS11150) and HMPREF8579_RS09420 and HMPREF8579_RS09260 and HMPREF8579_RS09265 and (rpoD [WP_000201893.1] or HMPREF8579_RS04905) and HMPREF8579_RS08710 | -
Boundary reactions, cytosol, leaves the system: 4-Hydroxy-benzyl alcohol; 5-deoxyribose; Hydroquinone; Sodium; L-homocysteine; teichuronic acid (GlcA + GalNac, 45 repeating unit).
Boundary reactions, cytosol, both ways: 4,5-dihydroxy-2,3-pentanedione; Produced biomass; Peptidoglycan polymer (n-1 subunits).
Boundary reactions, extracellular space, both ways: 1,2-Diacyl-sn-glycerol (dioctadecanoyl, n-C18:0); meso-2,6-Diaminoheptanedioate; 4-Amino-5-hydroxymethyl-2-methylpyrimidine; 7-Aminoclonazepam; chenodeoxycholate; Acetate; Acetaldehyde; N-acetyl-D-glucosamine; Adenosylcobalamin; L-alanyl-L-aspartate; L-alanyl-L-glutamine; L-alanyl-L-glutamate; L-alanylglycine; L-alanyl-L-histidine; L-alanyl-L-leucine; L-alanyl-L-threonine; 7-Amino Nitrozepam; L-arabinose; Arbutin; L-arginine; Biotin; calcium(2+); Cob(I)alamin; Cob(II)alamin; Cadmium; L-cysteinylglycine; Chloramphenicol; Cholate; Chloride; Carbon dioxide; Co2+; Cu2+; L-cysteine; Clonazepam; deoxycholic acid; Gemcitabine; 2,2-Difluorodeoxyuridine; glycochenodeoxycholate; Ethanol; Fe3+; Folate; Formate; D-Fructose; D-Galactose; galactitol; D-Glucosamine; glycocholate; D-glucose; L-glutamine; Glycine; Glycyl-L-asparagine; Glycyl-L-aspartate; glycine betaine; Glycerol; Gly-Cys; Glycyl-L-glutamine; Glycyl-L-glutamate; Glycylleucine; Glycyl-L-methionine; Glycylphenylalanine; Glycylproline; Glycyl-L-tyrosine; proton; Water; Hg2+; L-histidine; L-isoleucine; potassium; L-lactate; Lactulose; Lactose; L-leucine; Maltose; Maltohexaose; maltotriose; D-Mannose; D-Methionine; L-methionine; L-methionyl-L-alanine; L-methionine-R-sulfoxide; L-Methionine Sulfoxide; magnesium; Mn2+; D-Mannitol; Menaquinone 8; Sodium; Nicotinate; Nitrosochloramphenicol; Ammonium; NMN; Nitrazepam, Benzalin, Neozepam; O2; Lead; Protoheme; hydrogenphosphate; (R)-Pantothenate; L-proline; Putrescine; pullulan (n=1200 repeat units, alpha-1,4 and alph-1,6 bounds); Pyridoxine; Riboflavin; Salicin; D-glucitol; Siroheme; sulfate; Spermidine; starch, structure 1 (1,6-{7[1,4-Glc], 4[1,4-Glc]}); starch, structure 2 (1,6-{2[1,4-Glc], [1,4-Glc]}); Succinate; Sucrose; Taurine; taurocholate; taurochenodeoxycholate; Taurodeoxycholic acid; Thiamin; Trehalose; uracil; L-valine; Xanthine; Zinc.